One subsystem of 1945966.0 (lanl/friendlyNets), a genome-scale metabolic model of Akkermansia sp. UBA7090: 63 reactions and 57 genes.
The model file names no subsystems; reactions are grouped by the subsystem or pathway that their identifiers have in BiGG, VMH, KEGG or MetaCyc, so a group may be only a fragment of its pathway.

1. hydrogenase (ubiquinone-8: 2 protons) (periplasm), EC 1.18.99.1
   H2 [cytosol] + Ubiquinone-8 [cytosol] + 2 H+ [cytosol] -> 2 H+ [extracellular space] + Ubiquinol-8 [cytosol]
   Genes: WP_215436333.1

2. Lead (Pb+2) ABC transporter
   Pb [cytosol] + H2O [cytosol] + ATP [cytosol] -> Pb [extracellular space] + ADP [cytosol] + Phosphate [cytosol] + H+ [cytosol]
   Genes: WP_215435462.1 or WP_251828176.1 or WP_215434169.1

3. phosphate ABC transporter permease protein
   PPi [cytosol] + H+ [cytosol] -> PPi [extracellular space] + H+ [extracellular space]
   Genes: WP_215435266.1 or WP_215435004.1

4. salicin transport via PEP:Pyr PTS
   Phosphoenolpyruvate [cytosol] + Salicin [extracellular space] <-> Salicin-6P [cytosol] + Pyruvate [cytosol]
   Genes: WP_215435074.1

5. D-glucosamine transport via PEP:Pyr PTS
   GLUM [extracellular space] + Phosphoenolpyruvate [cytosol] <-> D-Glucosamine phosphate [cytosol] + Pyruvate [cytosol]
   Genes: WP_215435074.1

6. D-fructose transport via PEP:Pyr PTS
   D-Fructose [extracellular space] + Phosphoenolpyruvate [cytosol] <-> D-fructose-1-phosphate [cytosol] + Pyruvate [cytosol]
   Genes: WP_215435074.1

7. mannitol transport via PEP:Pyr PTS
   D-Mannitol [extracellular space] + Phosphoenolpyruvate [cytosol] <-> D-mannitol-1-phosphate [cytosol] + Pyruvate [cytosol]
   Genes: WP_215435074.1

8. maltose transport via PEP:Pyr PTS
   Maltose [extracellular space] + Phosphoenolpyruvate [cytosol] <-> maltose-6-phosphate [cytosol] + Pyruvate [cytosol]
   Genes: WP_215435074.1

9. sucrose transport via PEP:Pyr PTS
   Sucrose [extracellular space] + Phosphoenolpyruvate [cytosol] <-> 6-Phosphosucrose [cytosol] + Pyruvate [cytosol]
   Genes: WP_215435074.1

10. Galactitol transport via PEP:Pyr PTS
   Dulcose [extracellular space] + Phosphoenolpyruvate [cytosol] <-> Galactitol 1-phosphate [cytosol] + Pyruvate [cytosol]
   Genes: WP_215435074.1

11. N-Acetyl-D-glucosamine transport via PEP:Pyr PTS
   N-Acetyl-D-glucosamine [extracellular space] + Phosphoenolpyruvate [cytosol] <-> Pyruvate [cytosol] + N-Acetyl-D-glucosamine 6-phosphate [cytosol]
   Genes: WP_215435074.1

12. arbutin transport via PEP:Pyr PTS
   Ursin [extracellular space] + Phosphoenolpyruvate [cytosol] <-> Arbutin-6P [cytosol] + Pyruvate [cytosol]
   Genes: WP_215435074.1

13. D-sorbitol transport via PEP:Pyr PTS (periplasm)
   Sorbitol [extracellular space] + Phosphoenolpyruvate [cytosol] <-> Sorbitol 6-phosphate [cytosol] + Pyruvate [cytosol]
   Genes: WP_215435074.1

14. D-mannose transport via PEP:Pyr PTS
   D-Mannose [extracellular space] + Phosphoenolpyruvate [cytosol] <-> D-mannose-6-phosphate [cytosol] + Pyruvate [cytosol]
   Genes: WP_215435074.1

15. D-glucose transport via PEP:Pyr PTS
   D-Glucose [extracellular space] + Phosphoenolpyruvate [cytosol] <-> D-glucose-6-phosphate [cytosol] + Pyruvate [cytosol]
   Genes: WP_067572974.1 or WP_215435074.1 or WP_215434779.1

16. trehalose transport via PEP:Pyr PTS
   TRHL [extracellular space] + Phosphoenolpyruvate [cytosol] <-> Trehalose 6-phosphate [cytosol] + Pyruvate [cytosol]
   Genes: WP_215435074.1

17. Cadmium-translocating P-type ATPase, EC 3.6.3.3, 3.6.3.46, 3.A.3.-.-
   Cd2+ [cytosol] + H2O [cytosol] + ATP [cytosol] -> Cd2+ [extracellular space] + ADP [cytosol] + Phosphate [cytosol] + H+ [cytosol]
   Genes: WP_215435462.1 or WP_251828176.1 or WP_215434169.1

18. Cob(1)alamin transport via ABC system (periplasm), EC 3.6.3.33
   Cbl [extracellular space] + H2O [cytosol] + ATP [cytosol] -> Cbl [cytosol] + ADP [cytosol] + Phosphate [cytosol] + H+ [cytosol]
   Genes: WP_215435801.1

19. chromate transport out via proton antiport, EC 2.A.51.-.-
   chromate [cytosol] + H+ [extracellular space] <-> chromate [extracellular space] + H+ [cytosol]
   Genes: WP_215435554.1

20. phosphate-transporting ATPase, EC 3.6.3.27, 3.A.1.7.-, 7.3.2.1
   Phosphate [extracellular space] + H2O [cytosol] + ATP [cytosol] -> ADP [cytosol] + 2 Phosphate [cytosol] + H+ [cytosol]
   Genes: WP_215437329.1 or WP_067571686.1 or WP_215435930.1 or WP_215435618.1 or WP_215437337.1 or WP_067569828.1 or WP_215437340.1

21. cytochrome oxidase bo3 (ubiquinol-8: 2.5 protons)
   0.5 O2 [cytosol] + 2.5 H+ [cytosol] + Ubiquinol-8 [cytosol] -> H2O [cytosol] + 2.5 H+ [extracellular space] + Ubiquinone-8 [cytosol]
   Genes: (WP_215436343.1 and WP_215436333.1) or WP_167506753.1

22. zinc transport via ABC system, EC 3.A.1.15.-, 7.2.2.s
   Zn2+ [extracellular space] + H2O [cytosol] + ATP [cytosol] -> Zn2+ [cytosol] + ADP [cytosol] + Phosphate [cytosol] + H+ [cytosol]
   Genes: WP_215434853.1

23. 4-aminobutyrate/glutamate antiport (periplasm)
   L-Glutamate [extracellular space] + GABA [cytosol] <-> GABA [extracellular space] + L-Glutamate [cytosol]
   Genes: WP_251828155.1

24. Gly-Cys ABC transporters, EC 3.A.1.5.-
   Gly-Cys [extracellular space] + H2O [cytosol] + ATP [cytosol] -> ADP [cytosol] + Phosphate [cytosol] + H+ [cytosol] + Gly-Cys [cytosol]
   Genes: WP_067571749.1 or WP_067572057.1 or WP_067571751.1 or WP_215437088.1

25. D-glucuronate transport via proton symport, reversible, EC 2.A.1.14.-
   Glucuronate [extracellular space] + H+ [extracellular space] <-> Glucuronate [cytosol] + H+ [cytosol]
   Genes: WP_215434741.1

26. NADH dehydrogenase (ubiquinone-8 & 3.5 protons), EC 1.6.5.3
   NADH [cytosol] + 4.5 H+ [cytosol] + Ubiquinone-8 [cytosol] <-> NAD [cytosol] + 3.5 H+ [extracellular space] + Ubiquinol-8 [cytosol]
   Genes: WP_215435043.1 and WP_067571633.1 and WP_215434922.1 and WP_215434985.1 and WP_215434986.1 and WP_067571645.1 and WP_215435044.1 and WP_215434983.1 and WP_231863866.1 and WP_215434981.1 and WP_215434984.1 and WP_130083410.1 and WP_215434982.1 and WP_218957806.1

27. D-galacturonate transport via proton symport, reversible, EC 2.A.1.14.-
   D-Galacturonate [extracellular space] + H+ [extracellular space] <-> H+ [cytosol] + D-Galacturonate [cytosol]
   Genes: WP_215434741.1

28. K(+)-importing ATPase, EC 3.6.3.10, 3.6.3.12, 7.2.2.d
   K+ [extracellular space] + H2O [cytosol] + ATP [cytosol] -> K+ [cytosol] + ADP [cytosol] + Phosphate [cytosol] + H+ [cytosol]
   Genes: WP_215437376.1 or WP_215437386.1 or WP_215437384.1

29. iron (II) transport via diffusion (extracellular to periplasm)
   Fe2+ [cytosol] <-> Fe2+ [extracellular space]
   Genes: WP_251828188.1 or WP_215458979.1

30. Inorganic phosphate transporter, EC 2.A.20.-.-
   Phosphate [cytosol] + H+ [cytosol] -> Phosphate [extracellular space] + H+ [extracellular space]
   Genes: WP_215435266.1 or WP_215435004.1

31. cobalt (Co+2) transport via diffusion (extracellular to periplasm)
   Co2+ [cytosol] <-> Co2+ [extracellular space]
   Genes: WP_067570101.1

32. Nitrate reductase (Ubiquinol-8) (periplasm), EC 1.7.99.4
   Nitrate [cytosol] + 2 H+ [cytosol] + Ubiquinol-8 [cytosol] -> Nitrite [cytosol] + H2O [cytosol] + 2 H+ [extracellular space] + Ubiquinone-8 [cytosol]
   Genes: WP_265145693.1

33. Nitrate reductase cytochrome-c type (2 protons translocated)
   Cytochrome-C-red [cytosol] + 3 H+ [extracellular space] + Nitrate [cytosol] <-> Cytochrome-C-ox [cytosol] + H2O [cytosol] + Nitrite [cytosol]
   Genes: WP_265145693.1

34. chloride (Cl-1) transport via diffusion (extracellular to periplasm)
   Cl- [cytosol] <-> Cl- [extracellular space]
   Genes: WP_215434786.1 or WP_215434100.1 or WP_215434786.1 or WP_215434100.1

35. Mercury (Hg+2) ABC transporter (periplasm)
   Hg2+ [cytosol] + H2O [cytosol] + ATP [cytosol] -> Hg2+ [extracellular space] + ADP [cytosol] + Phosphate [cytosol] + H+ [cytosol]
   Genes: WP_215435462.1 or WP_251828176.1 or WP_215434169.1

36. cytochrome oxidase bd (menaquinol-8: 2 protons) (periplasm)
   0.5 O2 [cytosol] + 2 H+ [cytosol] + Menaquinol 8 [cytosol] -> H2O [cytosol] + 2 H+ [extracellular space] + Menaquinone 8 [cytosol]
   Genes: WP_215436333.1 or WP_167506753.1 or WP_215436343.1

37. L-fucose transport via proton symport
   L-Fucose [extracellular space] + H+ [extracellular space] <-> H+ [cytosol] + L-Fucose [cytosol]
   Genes: WP_215437563.1

38. sulfate transport in via proton symport, EC 2.A.53.-.-
   Sulfate [extracellular space] + H+ [extracellular space] <-> Sulfate [cytosol] + H+ [cytosol]
   Genes: WP_215435503.1

39. Biotin ABC transporter
   BIOT [extracellular space] + H2O [cytosol] + ATP [cytosol] -> ADP [cytosol] + Phosphate [cytosol] + H+ [cytosol] + BIOT [cytosol]
   Genes: WP_215437599.1

40. ABC-type manganese permease complex, EC 3.6.3.35, 3.A.1.15.-, 7.2.2.c
   Mn2+ [extracellular space] + H2O [cytosol] + ATP [cytosol] -> Mn2+ [cytosol] + ADP [cytosol] + Phosphate [cytosol] + H+ [cytosol]
   Genes: WP_218957821.1 and WP_067572426.1

41. Potassium uptake, EC 1.A.1.-.-
   K+ [extracellular space] <-> K+ [cytosol]
   Genes: WP_067951967.1 or WP_215458914.1

42. H2Ot5
   H2O [cytosol] -> H2O [extracellular space]

43. ATP phosphohydrolase (ferric-ion-transporting), EC 3.6.3.30, 7.2.2.e
   fe3 [extracellular space] + H2O [cytosol] + ATP [cytosol] -> fe3 [cytosol] + ADP [cytosol] + Phosphate [cytosol] + H+ [cytosol]

44. O2 transport via diffusion
   O2 [extracellular space] <-> O2 [cytosol]

45. CO2 transporter via diffusion
   CO2 [extracellular space] <-> CO2 [cytosol]

46. AMP transport in/out via proton symport
   AMP [extracellular space] + H+ [extracellular space] -> AMP [cytosol] + H+ [cytosol]

47. calcium transport in/out via proton antiporter, EC 2.A.19.-.-
   Ca2+ [extracellular space] + H+ [cytosol] -> Ca2+ [cytosol] + H+ [extracellular space]

48. Transport of deoxyadenosine, extracellular
   H+ [extracellular space] + Deoxyadenosine [extracellular space] -> H+ [cytosol] + Deoxyadenosine [cytosol]

49. Dephospho-CoA transporter
   2 H+ [extracellular space] + Dephospho-CoA [extracellular space] -> 2 H+ [cytosol] + Dephospho-CoA [cytosol]

50. Heme transport via ABC system
   H2O [cytosol] + ATP [cytosol] + Heme [extracellular space] -> ADP [cytosol] + Phosphate [cytosol] + Heme [cytosol] + H+ [cytosol]

51. Thiamine transporter
   H+ [extracellular space] + Thiamin [extracellular space] -> Thiamin [cytosol] + H+ [cytosol]

52. Hypoxanthine ion-coupled transport
   H+ [extracellular space] + HYXN [extracellular space] -> H+ [cytosol] + HYXN [cytosol]

53. maltohexaose transport via ABC system (periplasm)
   H2O [cytosol] + ATP [cytosol] + Maltohexaose [extracellular space] -> ADP [cytosol] + Phosphate [cytosol] + H+ [cytosol] + Maltohexaose [cytosol]

54. folate transport via proton simport
   H+ [extracellular space] + Folate [extracellular space] -> H+ [cytosol] + Folate [cytosol]

55. 1,2 diacylglycerol transport via flipping (periplasm to cytoplasm, n-C18:0)
   1,2-Diacyl-sn-glycerol dioctadecanoyl [extracellular space] -> 1,2-Diacyl-sn-glycerol dioctadecanoyl [cytosol]

56. Reduced glutathione via ABC system (periplasm), EC 7.4.2.i
   H2O [cytosol] + ATP [cytosol] + GSH [extracellular space] -> ADP [cytosol] + Phosphate [cytosol] + GSH [cytosol] + H+ [cytosol]

57. 2-Aminoethylphosphonate transport via ABC system
   H2O [cytosol] + ATP [cytosol] + Ciliatine [extracellular space] -> Ciliatine [cytosol] + ADP [cytosol] + Phosphate [cytosol] + H+ [cytosol]

58. TRANS-RXNBWI-115525
   H+ [cytosol] + fe3 [extracellular space] -> H+ [extracellular space] + fe3 [cytosol]

59. Copper transport via ABC system
   Cu2+ [extracellular space] + H2O [cytosol] + ATP [cytosol] -> Cu2+ [cytosol] + ADP [cytosol] + Phosphate [cytosol] + H+ [cytosol]
   Genes: WP_215435462.1 or WP_251828176.1 or WP_215434169.1

60. Copper-transporting ATPase, EC 3.6.3.-, 3.6.3.4, 3.A.3.-.-
   H2O [cytosol] + ATP [cytosol] + Cu2+ [cytosol] -> ADP [cytosol] + Phosphate [cytosol] + Cu2+ [extracellular space] + H+ [cytosol]
   Genes: WP_215435462.1 or WP_251828176.1 or WP_215434169.1

61. magnesium transport in/out via permease (no H+), EC 1.A.35.-.-
   Mg [cytosol] <-> Mg [extracellular space]
   Genes: WP_067570101.1

62. Mg2+-importing ATPase, EC 3.6.3.2, 7.2.2.m
   H2O [cytosol] + ATP [cytosol] + Mg [extracellular space] -> ADP [cytosol] + Phosphate [cytosol] + H+ [cytosol] + Mg [cytosol]

63. magnesium (Mg+2) transport in/out via proton antiport (periplasm)
   2 H+ [cytosol] + Mg [extracellular space] -> 2 H+ [extracellular space] + Mg [cytosol]

Genes: WP_215436333.1, WP_215435462.1, WP_251828176.1, WP_215434169.1, WP_215435266.1, WP_215435004.1, WP_215435074.1, WP_215435801.1, WP_215435554.1, WP_215437329.1, WP_067571686.1, WP_215435930.1, WP_215435618.1, WP_215437337.1, WP_067569828.1, WP_215437340.1, WP_215436343.1, WP_167506753.1, WP_215434853.1, WP_251828155.1, WP_067571749.1, WP_067572057.1, WP_067571751.1, WP_215437088.1, WP_215434741.1, WP_215435043.1, WP_067571633.1, WP_215434922.1, WP_215434985.1, WP_215434986.1, WP_067571645.1, WP_215435044.1, WP_215434983.1, WP_231863866.1, WP_215434981.1, WP_215434984.1, WP_130083410.1, WP_215434982.1, WP_218957806.1, WP_215437376.1, WP_215437386.1, WP_215437384.1, WP_251828188.1, WP_215458979.1, WP_067570101.1, WP_265145693.1, WP_215434786.1, WP_215434100.1, WP_067572974.1, WP_215434779.1, WP_215437563.1, WP_215435503.1, WP_215437599.1, WP_218957821.1, WP_067572426.1, WP_067951967.1, WP_215458914.1

Subsystem: Transport